One subsystem of AGORA2 Salmonella enterica subsp enterica serovar Newport str SL254, a genome-scale metabolic model of Salmonella enterica subsp enterica serovar Newport str SL254, version 2.01: 131 reactions and 11 genes.

- 2-methylpropionyl-ACP,isobutyryl-ACP + proton + Malonyl-[acyl-carrier protein] -> 4-methyl-3-oxo-pentanoyl-ACP + acyl carrier protein + Carbon dioxide in the cytosol. 2-methylpropionyl-ACPmalonyl-[acyl-carrier-protein] C-acyltransferase (decarboxylating) (EC 2.3.1.41), encoded by MB33_RS12525 and MB33_RS12545.
- 4-methyl-3-oxo-pentanoyl-ACP + proton + Nicotinamide adenine dinucleotide phosphate - reduced <-> 4-methyl-3-hydroxy-pentanoyl-ACP + Nicotinamide adenine dinucleotide phosphate in the cytosol. 4-methyl-3-oxo-pentanoyl-ACPNADP+ oxidoreductase (EC 1.1.1.100), encoded by MB33_RS12535.
- 3-methylbutanoyl-ACP,isovaleryl-ACP + proton + Malonyl-[acyl-carrier protein] -> 5-methyl-3-oxo-hexanoyl-ACP + acyl carrier protein + Carbon dioxide in the cytosol. 3-methylbutanoyl-ACPmalonyl-[acyl-carrier-protein] C-acyltransferase (decarboxylating) (EC 2.3.1.41), encoded by MB33_RS12545 and MB33_RS12525.
- 5-methyl-3-oxo-hexanoyl-ACP + proton + Nicotinamide adenine dinucleotide phosphate - reduced <-> 5-methyl-3-hydroxy-hexanoyl-ACP + Nicotinamide adenine dinucleotide phosphate in the cytosol. 5-methyl-3-oxo-hexanoyl-ACPNADP+ oxidoreductase (EC 1.1.1.100), encoded by MB33_RS12535.
- 5-methyl-3-hydroxy-hexanoyl-ACP -> 5-methyl-trans-hex-2-enoyl-ACP + Water in the cytosol. 5-methyl-3-hydroxy-hexanoyl-ACP hydro-lyase (EC 4.2.1.59), no gene assigned.
- 5-methyl-trans-hex-2-enoyl-ACP + proton + Nicotinamide adenine dinucleotide - reduced -> 5-methyl-hexanoyl-ACP + Nicotinamide adenine dinucleotide in the cytosol. 5-methyl-trans-hex-2-enoyl-ACPNAD+ oxidoreductase (A-specific) (EC 1.3.1.9), encoded by MB33_RS09975.
- 5-methyl-hexanoyl-ACP + proton + Malonyl-[acyl-carrier protein] -> 7-methyl-3-oxo-octanoyl-ACP + acyl carrier protein + Carbon dioxide in the cytosol. 5-methyl-hexanoyl-ACPmalonyl-[acyl-carrier-protein] C-acyltransferase (decarboxylating) (EC 2.3.1.41), encoded by MB33_RS12525 and MB33_RS12545.
- 7-methyl-3-oxo-octanoyl-ACP + proton + Nicotinamide adenine dinucleotide phosphate - reduced <-> 7-methyl-3-hydroxy-octanoyl-ACP + Nicotinamide adenine dinucleotide phosphate in the cytosol. 7-methyl-3-oxo-octanoyl-ACPNADP+ oxidoreductase (EC 1.1.1.100), encoded by MB33_RS12535.
- 7-methyl-3-hydroxy-octanoyl-ACP -> 7-methyl-trans-oct-2-enoyl-ACP + Water in the cytosol. 7-methyl-3-hydroxy-octanoyl-ACP hydro-lyase (EC 4.2.1.59), no gene assigned.
- 7-methyl-trans-oct-2-enoyl-ACP + proton + Nicotinamide adenine dinucleotide - reduced -> 7-methyl-octanoyl-ACP + Nicotinamide adenine dinucleotide in the cytosol. 7-methyl-trans-oct-2-enoyl-ACPNAD+ oxidoreductase (A-specific) (EC 1.3.1.9), encoded by MB33_RS09975.
- 7-methyl-octanoyl-ACP + proton + Malonyl-[acyl-carrier protein] -> 9-methyl-3-oxo-decanoyl-ACP + acyl carrier protein + Carbon dioxide in the cytosol. 7-methyl-octanoyl-ACPmalonyl-[acyl-carrier-protein] C-acyltransferase (decarboxylating) (EC 2.3.1.41), encoded by MB33_RS12525 and MB33_RS12545.
- 9-methyl-3-oxo-decanoyl-ACP + proton + Nicotinamide adenine dinucleotide phosphate - reduced <-> 9-methyl-3-hydroxy-decanoyl-ACP + Nicotinamide adenine dinucleotide phosphate in the cytosol. 9-methyl-3-oxo-decanoyl-ACPNADP+ oxidoreductase (EC 1.1.1.100), encoded by MB33_RS12535.
- 9-methyl-3-hydroxy-decanoyl-ACP -> 9-methyl-trans-dec-2-enoyl-ACP + Water in the cytosol. 9-methyl-3-hydroxy-decanoyl-ACP hydro-lyase (EC 4.2.1.59), no gene assigned.
- 9-methyl-trans-dec-2-enoyl-ACP + proton + Nicotinamide adenine dinucleotide - reduced -> 9-methyl-decanoyl-ACP + Nicotinamide adenine dinucleotide in the cytosol. 9-methyl-trans-dec-2-enoyl-ACPNAD+ oxidoreductase (A-specific) (EC 1.3.1.9), encoded by MB33_RS09975.
- 9-methyl-decanoyl-ACP + proton + Malonyl-[acyl-carrier protein] -> 11-methyl-3-oxo-dodecanoyl-ACP + acyl carrier protein + Carbon dioxide in the cytosol. 9-methyl-decanoyl-ACPmalonyl-[acyl-carrier-protein] C-acyltransferase (decarboxylating) (EC 2.3.1.41), encoded by MB33_RS12525 and MB33_RS12545.
- 11-methyl-3-oxo-dodecanoyl-ACP + proton + Nicotinamide adenine dinucleotide phosphate - reduced <-> 11-methyl-3-hydroxy-dodecanoyl-ACP + Nicotinamide adenine dinucleotide phosphate in the cytosol. 11-methyl-3-oxo-dodecanoyl-ACPNADP+ oxidoreductase (EC 1.1.1.100), encoded by MB33_RS12535.
- 11-methyl-3-hydroxy-dodecanoyl-ACP -> 11-methyl-trans-dodec-2-enoyl-ACP + Water in the cytosol. 11-methyl-3-hydroxy-dodecanoyl-ACP hydro-lyase (EC 4.2.1.59), no gene assigned.
- 11-methyl-trans-dodec-2-enoyl-ACP + proton + Nicotinamide adenine dinucleotide - reduced -> 11-methyl-dodecanoyl-ACP + Nicotinamide adenine dinucleotide in the cytosol. 11-methyl-trans-dodec-2-enoyl-ACPNAD+ oxidoreductase (A-specific) (EC 1.3.1.9), encoded by MB33_RS09975.
- 11-methyl-dodecanoyl-ACP + proton + Malonyl-[acyl-carrier protein] -> 13-methyl-3-oxo-tetra-decanoyl-ACP + acyl carrier protein + Carbon dioxide in the cytosol. 11-methyl-dodecanoyl-ACPmalonyl-[acyl-carrier-protein] C-acyltransferase (decarboxylating) (EC 2.3.1.41), encoded by MB33_RS12525 and MB33_RS12545.
- 13-methyl-3-oxo-tetra-decanoyl-ACP + proton + Nicotinamide adenine dinucleotide phosphate - reduced <-> 13-methyl-3-hydroxy-tetra-decanoyl-ACP + Nicotinamide adenine dinucleotide phosphate in the cytosol. 13-methyl-3-oxo-tetra-decanoyl-ACPNADP+ oxidoreductase (EC 1.1.1.100), encoded by MB33_RS12535.
- 13-methyl-3-hydroxy-tetra-decanoyl-ACP -> 13-methyl-trans-tetra-dec-2-enoyl-ACP + Water in the cytosol. 13-methyl-3-hydroxy-tetra-decanoyl-ACP hydro-lyase (EC 4.2.1.59), no gene assigned.
- 13-methyl-trans-tetra-dec-2-enoyl-ACP + proton + Nicotinamide adenine dinucleotide - reduced -> 13-methyl-tetra-decanoyl-ACP + Nicotinamide adenine dinucleotide in the cytosol. 13-methyl-trans-tetra-dec-2-enoyl-ACPNAD+ oxidoreductase (A-specific) (EC 1.3.1.9), encoded by MB33_RS09975.
- 13-methyl-tetra-decanoyl-ACP + proton + Malonyl-[acyl-carrier protein] -> 15-methyl-3-oxo-hexa-decanoyl-ACP + acyl carrier protein + Carbon dioxide in the cytosol. 13-methyl-tetra-decanoyl-ACPmalonyl-[acyl-carrier-protein] C-acyltransferase (decarboxylating) (EC 2.3.1.41), encoded by MB33_RS12545 and MB33_RS12525.
- 15-methyl-3-oxo-hexa-decanoyl-ACP + proton + Nicotinamide adenine dinucleotide phosphate - reduced <-> 15-methyl-3-hydroxy-hexa-decanoyl-ACP + Nicotinamide adenine dinucleotide phosphate in the cytosol. 15-methyl-3-oxo-hexa-decanoyl-ACPNADP+ oxidoreductase (EC 1.1.1.100), encoded by MB33_RS12535.
- 15-methyl-3-hydroxy-hexa-decanoyl-ACP -> 15-methyl-trans-hexa-dec-2-enoyl-ACP + Water in the cytosol. 15-methyl-3-hydroxy-hexa-decanoyl-ACP hydro-lyase (EC 4.2.1.59), no gene assigned.
- 15-methyl-trans-hexa-dec-2-enoyl-ACP + proton + Nicotinamide adenine dinucleotide - reduced -> 15-methyl-hexa-decanoyl-ACP + Nicotinamide adenine dinucleotide in the cytosol. 15-methyl-trans-hexa-dec-2-enoyl-ACPNAD+ oxidoreductase (A-specific) (EC 1.3.1.9), encoded by MB33_RS09975.
- 2-methylbutanoyl-ACP,2-methylbutyryl-ACP + proton + Malonyl-[acyl-carrier protein] -> 4-methyl-3-oxo-hexanoyl-ACP + acyl carrier protein + Carbon dioxide in the cytosol. 4-methyl-3-oxo-hexanoyl-ACPmalonyl-[acyl-carrier-protein] C-acyltransferase (decarboxylating) (EC 2.3.1.41), encoded by MB33_RS12525 and MB33_RS12545.
- 4-methyl-3-oxo-hexanoyl-ACP + proton + Nicotinamide adenine dinucleotide phosphate - reduced <-> 4-methyl-3-hydroxy-hexanoyl-ACP + Nicotinamide adenine dinucleotide phosphate in the cytosol. 4-methyl-3-oxo-hexanoyl-ACPNADP+ oxidoreductase (EC 1.1.1.100), encoded by MB33_RS12535.
- 4-methyl-3-hydroxy-hexanoyl-ACP -> 4-methyl-trans-hex-2-enoyl-ACP + Water in the cytosol. 4-methyl-3-hydroxy-hexanoyl-ACP hydro-lyase (EC 4.2.1.59), no gene assigned.
- 4-methyl-trans-hex-2-enoyl-ACP + proton + Nicotinamide adenine dinucleotide - reduced -> 4-methyl-hexanoyl-ACP + Nicotinamide adenine dinucleotide in the cytosol. 4-methyl-trans-hex-2-enoyl-ACPNAD+ oxidoreductase (A-specific) (EC 1.3.1.9), encoded by MB33_RS09975.
- 4-methyl-hexanoyl-ACP + proton + Malonyl-[acyl-carrier protein] -> 6-methyl-3-oxo-octanoyl-ACP + acyl carrier protein + Carbon dioxide in the cytosol. 4-methyl-hexanoyl-ACPmalonyl-[acyl-carrier-protein] C-acyltransferase (decarboxylating) (EC 2.3.1.41), encoded by MB33_RS12525 and MB33_RS12545.
- 6-methyl-3-oxo-octanoyl-ACP + proton + Nicotinamide adenine dinucleotide phosphate - reduced <-> 6-methyl-3-hydroxy-octanoyl-ACP + Nicotinamide adenine dinucleotide phosphate in the cytosol. 6-methyl-3-oxo-octanoyl-ACPNADP+ oxidoreductase (EC 1.1.1.100), encoded by MB33_RS12535.
- 6-methyl-3-hydroxy-octanoyl-ACP -> 6-methyl-trans-oct-2-enoyl-ACP + Water in the cytosol. 6-methyl-3-hydroxy-octanoyl-ACP hydro-lyase (EC 4.2.1.59), no gene assigned.
- 6-methyl-trans-oct-2-enoyl-ACP + proton + Nicotinamide adenine dinucleotide - reduced -> 6-methyl-octanoyl-ACP + Nicotinamide adenine dinucleotide in the cytosol. 6-methyl-trans-oct-2-enoyl-ACPNAD+ oxidoreductase (A-specific) (EC 1.3.1.9), encoded by MB33_RS09975.
- 6-methyl-octanoyl-ACP + proton + Malonyl-[acyl-carrier protein] -> 8-methyl-3-oxo-decanoyl-ACP + acyl carrier protein + Carbon dioxide in the cytosol. 6-methyl-octanoyl-ACPmalonyl-[acyl-carrier-protein] C-acyltransferase (decarboxylating) (EC 2.3.1.41), encoded by MB33_RS12525 and MB33_RS12545.
- 8-methyl-3-oxo-decanoyl-ACP + proton + Nicotinamide adenine dinucleotide phosphate - reduced <-> 8-methyl-3-hydroxy-decanoyl-ACP + Nicotinamide adenine dinucleotide phosphate in the cytosol. 8-methyl-3-oxo-decanoyl-ACPNADP+ oxidoreductase (EC 1.1.1.100), encoded by MB33_RS12535.
- 8-methyl-3-hydroxy-decanoyl-ACP -> 8-methyl-trans-dec-2-enoyl-ACP + Water in the cytosol. 8-methyl-3-hydroxy-decanoyl-ACP hydro-lyase (EC 4.2.1.59), no gene assigned.
- 8-methyl-trans-dec-2-enoyl-ACP + proton + Nicotinamide adenine dinucleotide - reduced -> 8-methyl-decanoyl-ACP + Nicotinamide adenine dinucleotide in the cytosol. 8-methyl-trans-dec-2-enoyl-ACPNAD+ oxidoreductase (A-specific) (EC 1.3.1.9), encoded by MB33_RS09975.
- 8-methyl-decanoyl-ACP + proton + Malonyl-[acyl-carrier protein] -> 10-methyl-3-oxo-dodecanoyl-ACP + acyl carrier protein + Carbon dioxide in the cytosol. 8-methyl-decanoyl-ACPmalonyl-[acyl-carrier-protein] C-acyltransferase (decarboxylating) (EC 2.3.1.41), encoded by MB33_RS12525 and MB33_RS12545.
- 10-methyl-3-oxo-dodecanoyl-ACP + proton + Nicotinamide adenine dinucleotide phosphate - reduced <-> 10-methyl-3-hydroxy-dodecanoyl-ACP + Nicotinamide adenine dinucleotide phosphate in the cytosol. 10-methyl-3-oxo-dodecanoyl-ACPNADP+ oxidoreductase (EC 1.1.1.100), encoded by MB33_RS12535.
- 10-methyl-3-hydroxy-dodecanoyl-ACP -> 10-methyl-trans-dodec-2-enoyl-ACP + Water in the cytosol. 10-methyl-3-hydroxy-dodecanoyl-ACP hydro-lyase (EC 4.2.1.59), no gene assigned.
- 10-methyl-trans-dodec-2-enoyl-ACP + proton + Nicotinamide adenine dinucleotide - reduced -> 10-methyl-dodecanoyl-ACP + Nicotinamide adenine dinucleotide in the cytosol. 10-methyl-trans-dodec-2-enoyl-ACPNAD+ oxidoreductase (A-specific) (EC 1.3.1.9), encoded by MB33_RS09975.
- 10-methyl-dodecanoyl-ACP + proton + Malonyl-[acyl-carrier protein] -> 12-methyl-3-oxo-tetra-decanoyl-ACP + acyl carrier protein + Carbon dioxide in the cytosol. 10-methyl-dodecanoyl-ACPmalonyl-[acyl-carrier-protein] C-acyltransferase (decarboxylating) (EC 2.3.1.41), encoded by MB33_RS12545 and MB33_RS12525.
- 12-methyl-3-oxo-tetra-decanoyl-ACP + proton + Nicotinamide adenine dinucleotide phosphate - reduced <-> 12-methyl-3-hydroxy-tetra-decanoyl-ACP + Nicotinamide adenine dinucleotide phosphate in the cytosol. 12-methyl-3-oxo-tetra-decanoyl-ACPNADP+ oxidoreductase (EC 1.1.1.100), encoded by MB33_RS12535.
- 12-methyl-3-hydroxy-tetra-decanoyl-ACP -> 12-methyl-trans-tetra-dec-2-enoyl-ACP + Water in the cytosol. 12-methyl-3-hydroxy-tetra-decanoyl-ACP hydro-lyase (EC 4.2.1.59), no gene assigned.
- 12-methyl-trans-tetra-dec-2-enoyl-ACP + proton + Nicotinamide adenine dinucleotide - reduced -> 12-methyl-tetra-decanoyl-ACP + Nicotinamide adenine dinucleotide in the cytosol. 12-methyl-trans-tetra-dec-2-enoyl-ACPNAD+ oxidoreductase (A-specific) (EC 1.3.1.9), encoded by MB33_RS09975.
- 12-methyl-tetra-decanoyl-ACP + proton + Malonyl-[acyl-carrier protein] -> 14-methyl-3-oxo-hexa-decanoyl-ACP + acyl carrier protein + Carbon dioxide in the cytosol. 12-methyl-tetra-decanoyl-ACPmalonyl-[acyl-carrier-protein] C-acyltransferase (decarboxylating) (EC 2.3.1.41), encoded by MB33_RS12545 and MB33_RS12525.
- 14-methyl-3-oxo-hexa-decanoyl-ACP + proton + Nicotinamide adenine dinucleotide phosphate - reduced <-> 14-methyl-3-hydroxy-hexa-decanoyl-ACP + Nicotinamide adenine dinucleotide phosphate in the cytosol. 14-methyl-3-oxo-hexa-decanoyl-ACPNADP+ oxidoreductase (EC 1.1.1.100), encoded by MB33_RS12535.
- 14-methyl-3-hydroxy-hexa-decanoyl-ACP -> 14-methyl-trans-hexa-dec-2-enoyl-ACP + Water in the cytosol. 14-methyl-3-hydroxy-hexa-decanoyl-ACP hydro-lyase (EC 4.2.1.59), no gene assigned.
- 14-methyl-trans-hexa-dec-2-enoyl-ACP + proton + Nicotinamide adenine dinucleotide - reduced -> 14-methyl-hexa-decanoyl-ACP + Nicotinamide adenine dinucleotide in the cytosol. 14-methyl-trans-hexa-dec-2-enoyl-ACPNAD+ oxidoreductase (A-specific) (EC 1.3.1.9), encoded by MB33_RS09975.
- 10-methyl-trans-undec-2-enoyl-ACP + proton + Nicotinamide adenine dinucleotide - reduced -> 10-methyl-undecanoyl-ACP + Nicotinamide adenine dinucleotide in the cytosol. 10-methyl-trans-undec-2-enoyl-ACPNAD+ oxidoreductase (A-specific) (EC 1.3.1.9), encoded by MB33_RS09975.
- 10-methyl-undecanoyl-ACP + proton + Malonyl-[acyl-carrier protein] -> 12-methyl-3-oxo-tridecanoyl-ACP + acyl carrier protein + Carbon dioxide in the cytosol. 10-methyl-undecanoyl-ACPmalonyl-[acyl-carrier-protein] C-acyltransferase (decarboxylating) (EC 2.3.1.41), encoded by MB33_RS12525 and MB33_RS12545.
- 12-methyl-3-oxo-tridecanoyl-ACP + proton + Nicotinamide adenine dinucleotide phosphate - reduced <-> 12-methyl-3-hydroxy-tridecanoyl-ACP + Nicotinamide adenine dinucleotide phosphate in the cytosol. 12-methyl-3-oxo-tridecanoyl-ACPNADP+ oxidoreductase (EC 1.1.1.100), encoded by MB33_RS12535.
- 12-methyl-trans-tridec-2-enoyl-ACP + proton + Nicotinamide adenine dinucleotide - reduced -> 12-methyl-tridecanoyl-ACP + Nicotinamide adenine dinucleotide in the cytosol. 12-methyl-trans-tridec-2-enoyl-ACPNAD+ oxidoreductase (A-specific) (EC 1.3.1.9), encoded by MB33_RS09975.
- 12-methyl-tridecanoyl-ACP + proton + Malonyl-[acyl-carrier protein] -> 14-methyl-3-oxo-pentadecanoyl-ACP + acyl carrier protein + Carbon dioxide in the cytosol. 12-methyl-tridecanoyl-ACPmalonyl-[acyl-carrier-protein] C-acyltransferase (decarboxylating) (EC 2.3.1.41), encoded by MB33_RS12525 and MB33_RS12545.
- 14-methyl-3-oxo-pentadecanoyl-ACP + proton + Nicotinamide adenine dinucleotide phosphate - reduced <-> 14-methyl-3-hydroxy-pentadecanoyl-ACP + Nicotinamide adenine dinucleotide phosphate in the cytosol. 14-methyl-3-oxo-pentadecanoyl-ACPNADP+ oxidoreductase (EC 1.1.1.100), encoded by MB33_RS12535.
- 14-methyl-trans-pentadec-2-enoyl-ACP + proton + Nicotinamide adenine dinucleotide - reduced -> 14-methyl-pentadecanoyl-ACP + Nicotinamide adenine dinucleotide in the cytosol. 14-methyl-trans-pentadec-2-enoyl-ACPNAD+ oxidoreductase (A-specific) (EC 1.3.1.9), encoded by MB33_RS09975.
- 4-methyl-trans-pent-2-enoyl-ACP + proton + Nicotinamide adenine dinucleotide - reduced -> 4-methyl-pentanoyl-ACP + Nicotinamide adenine dinucleotide in the cytosol. 4-methyl-trans-pent-2-enoyl-ACPNAD+ oxidoreductase (A-specific) (EC 1.3.1.9), encoded by MB33_RS09975.
- 4-methyl-pentanoyl-ACP + proton + Malonyl-[acyl-carrier protein] -> 6-methyl-3-oxo-heptanoyl-ACP + acyl carrier protein + Carbon dioxide in the cytosol. 4-methyl-pentanoyl-ACPmalonyl-[acyl-carrier-protein] C-acyltransferase (decarboxylating) (EC 2.3.1.41), encoded by MB33_RS12525 and MB33_RS12545.
- 6-methyl-3-oxo-heptanoyl-ACP + proton + Nicotinamide adenine dinucleotide phosphate - reduced <-> 6-methyl-3-hydroxy-heptanoyl-ACP + Nicotinamide adenine dinucleotide phosphate in the cytosol. 6-methyl-3-oxo-heptanoyl-ACPNADP+ oxidoreductase (EC 1.1.1.100), encoded by MB33_RS12535.
- 6-methyl-trans-hept-2-enoyl-ACP + proton + Nicotinamide adenine dinucleotide - reduced -> 6-methyl-heptanoyl-ACP + Nicotinamide adenine dinucleotide in the cytosol. 6-methyl-trans-hept-2-enoyl-ACPNAD+ oxidoreductase (A-specific) (EC 1.3.1.9), encoded by MB33_RS09975.
- 6-methyl-heptanoyl-ACP + proton + Malonyl-[acyl-carrier protein] -> 8-methyl-3-oxo-nonanoyl-ACP + acyl carrier protein + Carbon dioxide in the cytosol. 6-methyl-heptanoyl-ACPmalonyl-[acyl-carrier-protein] C-acyltransferase (decarboxylating) (EC 2.3.1.41), encoded by MB33_RS12525 and MB33_RS12545.
- 8-methyl-3-oxo-nonanoyl-ACP + proton + Nicotinamide adenine dinucleotide phosphate - reduced <-> 8-methyl-3-hydroxy-nonanoyl-ACP + Nicotinamide adenine dinucleotide phosphate in the cytosol. 8-methyl-3-oxo-nonanoyl-ACPNADP+ oxidoreductase (EC 1.1.1.100), encoded by MB33_RS12535.
- 8-methyl-trans-non-2-enoyl-ACP + proton + Nicotinamide adenine dinucleotide - reduced -> 8-methyl-nonanoyl-ACP + Nicotinamide adenine dinucleotide in the cytosol. 8-methyl-trans-non-2-enoyl-ACPNAD+ oxidoreductase (A-specific) (EC 1.3.1.9), encoded by MB33_RS09975.
- 8-methyl-nonanoyl-ACP + proton + Malonyl-[acyl-carrier protein] -> 10-methyl-3-oxo-undecanoyl-ACP + acyl carrier protein + Carbon dioxide in the cytosol. 8-methyl-nonanoyl-ACPmalonyl-[acyl-carrier-protein] C-acyltransferase (decarboxylating) (EC 2.3.1.41), encoded by MB33_RS12525 and MB33_RS12545.
- 10-methyl-3-oxo-undecanoyl-ACP + proton + Nicotinamide adenine dinucleotide phosphate - reduced <-> 10-methyl-3-hydroxy-undecanoyl-ACP + Nicotinamide adenine dinucleotide phosphate in the cytosol. 10-methyl-3-oxo-undecanoyl-ACPNADP+ oxidoreductase (EC 1.1.1.100), encoded by MB33_RS12535.
- 2-Methylprop-2-enoyl-CoA + Water -> (S)-3-Hydroxyisobutyryl-CoA in the cytosol. 3-hydroxyacyl-CoA dehydratase (3-hydroxyisobutyryl-CoA) (EC 4.2.1.17), encoded by MB33_RS06475 or MB33_RS00780.
- 2-methylcrotonoyl-CoA(4-) + Water <-> (2S,3S)-3-hydroxy-2-methylbutanoyl-CoA(4-) in the cytosol. 2-Methylprop-2-enoyl-CoA (2-Methylbut-2-enoyl-CoA) (EC 4.2.1.17), encoded by MB33_RS06475 or MB33_RS00780.
- (2S,3S)-3-hydroxy-2-methylbutanoyl-CoA(4-) + Nicotinamide adenine dinucleotide <-> 2-methylacetoacetyl-CoA(4-) + proton + Nicotinamide adenine dinucleotide - reduced in the cytosol. 3-hydroxyacyl-CoA dehydrogenase (2-Methylacetoacetyl-CoA) (EC 1.1.1.35), encoded by (unknown gene and (MB33_RS00780 or MB33_RS06475)) or (MB33_RS06475 or MB33_RS00780).
- ATP + Coenzyme A + tetradecanoate (n-C14:0) -> AMP + Diphosphate + Tetradecanoyl-CoA (n-C14:0CoA) in the cytosol. Fatty-Acid- Coenzyme A Ligase (Tetradecanoate) (EC 6.2.1.3), encoded by WP_000758418.1 or MB33_RS09380.
- ATP + Coenzyme A + Hexadecanoate (n-C16:0) -> AMP + Palmitoyl-CoA (n-C16:0CoA) + Diphosphate in the cytosol. C160 Fatty Acid Activation (EC 6.2.1.3), encoded by WP_000758418.1 or MB33_RS09380.
- ATP + Coenzyme A + Hexadecenoate (n-C16:1) <-> AMP + Hexadecenoyl-CoA (n-C16:1CoA) + Diphosphate in the cytosol. Fatty-Acid- Coenzyme A Ligase (Hexadecenoate), encoded by MB33_RS09380 or WP_000758418.1.
- ATP + Coenzyme A + octadecanoate (n-C18:0) -> AMP + Diphosphate + Stearoyl-CoA (n-C18:0CoA) in the cytosol. C180 Fatty Acid Activation (EC 6.2.1.3), encoded by MB33_RS09380 or WP_000758418.1.
- ATP + Coenzyme A + octadecenoate (n-C18:1) -> AMP + Octadecenoyl-CoA (n-C18:1CoA) + Diphosphate in the cytosol. C181 Fatty Acid Activation (EC 6.2.1.3), encoded by WP_000758418.1 or MB33_RS09380.
- ATP + Coenzyme A + Fatty acid (Anteiso-C15:0) <-> fa4coa,Anteiso-C15:0 CoA Anteisopentadecanoyl-CoA + AMP + Diphosphate in the cytosol. fatty-acid--CoA ligase (ANTEISO15) (EC 6.2.1.3), encoded by MB33_RS09380 or WP_000758418.1.
- ATP + Coenzyme A + Fatty acid (Anteiso-C17:0) <-> fa12coa,Anteiso-C17:0 CoA Anteisoheptadecanoyl-CoA + AMP + Diphosphate in the cytosol. fatty-acid--CoA ligase (ANTEISO17) (EC 6.2.1.3), encoded by WP_000758418.1 or MB33_RS09380.
- ATP + Coenzyme A + Fatty acid (Iso-C14:0) <-> AMP + fa1coa,Iso-C14:0 CoA Isotetradecanoyl-CoA + Diphosphate in the cytosol. fatty-acid--CoA ligase (ISO14) (EC 6.2.1.3), encoded by WP_000758418.1 or MB33_RS09380.
- ATP + Coenzyme A + Fatty acid (Iso-C15:0) <-> AMP + fa3coa,Iso-C15:0 CoA Isopentadecanoyl-CoA + Diphosphate in the cytosol. fatty-acid--CoA ligase (ISO15) (EC 6.2.1.3), encoded by WP_000758418.1 or MB33_RS09380.
- ATP + Coenzyme A + Fatty acid (iso-C16:0) <-> AMP + fa6coa,Iso-C16:0 CoA Isohexadecanoyl-CoA + Diphosphate in the cytosol. fatty-acid--CoA ligase (ISO16) (EC 6.2.1.3), encoded by WP_000758418.1 or MB33_RS09380.
- ATP + Coenzyme A + Fatty acid (Iso-C17:0) <-> AMP + fa11coa, Iso-C17:0 CoA Isoheptadecanoyl-CoA + Diphosphate in the cytosol. fatty-acid--CoA ligase (ISO17) (EC 6.2.1.3), encoded by WP_000758418.1 or MB33_RS09380.
- Acetoacetyl-CoA + proton + Nicotinamide adenine dinucleotide - reduced <-> (S)-3-hydroxybutanoyl-CoA(4-) + Nicotinamide adenine dinucleotide in the cytosol. 3-hydroxyacyl-CoA dehydrogenase (acetoacetyl-CoA) (EC 1.1.1.35), encoded by ((MB33_RS00780 or MB33_RS06475) and unknown gene) or (MB33_RS06475 or MB33_RS00780).
- (S)-3-hydroxybutanoyl-CoA(4-) <-> crotonoyl-CoA(4-) + Water in the cytosol. 3-hydroxyacyl-CoA dehydratase (3-hydroxybutanoyl-CoA) (EC 4.2.1.17), encoded by MB33_RS00780 or MB33_RS06475.
- 3-Oxohexanoyl-CoA + proton + Nicotinamide adenine dinucleotide - reduced <-> (S)-3-Hydroxyhexanoyl-CoA + Nicotinamide adenine dinucleotide in the cytosol. 3-hydroxyacyl-CoA dehydrogenase (3-oxohexanoyl-CoA) (EC 1.1.1.35), encoded by (unknown gene and (MB33_RS00780 or MB33_RS06475)) or (MB33_RS00780 or MB33_RS06475).
- 3-Oxooctanoyl-CoA + proton + Nicotinamide adenine dinucleotide - reduced <-> (S)-3-Hydroxyoctanoyl-CoA + Nicotinamide adenine dinucleotide in the cytosol. 3-hydroxyacyl-CoA dehydrogenase (3-oxooctanoyl-CoA) (EC 1.1.1.35), encoded by ((MB33_RS00780 or MB33_RS06475) and unknown gene) or (MB33_RS00780 or MB33_RS06475).
- (S)-3-Hydroxyoctanoyl-CoA <-> Water + trans-Oct-2-enoyl-CoA in the cytosol. 3-hydroxyacyl-CoA dehydratase (3-hydroxyoctanoyl-CoA) (EC 4.2.1.17), encoded by MB33_RS00780 or MB33_RS06475.
- 3-Oxodecanoyl-CoA + proton + Nicotinamide adenine dinucleotide - reduced <-> (S)-3-Hydroxydecanoyl-CoA + Nicotinamide adenine dinucleotide in the cytosol. 3-hydroxyacyl-CoA dehydrogenase (3-oxodecanoyl-CoA) (EC 1.1.1.35), encoded by (unknown gene and (MB33_RS06475 or MB33_RS00780)) or (MB33_RS06475 or MB33_RS00780).
- (S)-3-Hydroxydecanoyl-CoA <-> trans-Dec-2-enoyl-CoA + Water in the cytosol. 3-hydroxyacyl-CoA dehydratase (3-hydroxydecanoyl-CoA) (EC 4.2.1.17), encoded by MB33_RS06475 or MB33_RS00780.
- 3-Oxododecanoyl-CoA + proton + Nicotinamide adenine dinucleotide - reduced <-> (S)-3-Hydroxydodecanoyl-CoA + Nicotinamide adenine dinucleotide in the cytosol. 3-hydroxyacyl-CoA dehydrogenase (3-oxododecanoyl-CoA) (EC 1.1.1.35), encoded by ((MB33_RS00780 or MB33_RS06475) and unknown gene) or (MB33_RS06475 or MB33_RS00780).
- (S)-3-Hydroxydodecanoyl-CoA <-> trans-Dodec-2-enoyl-CoA + Water in the cytosol. 3-hydroxyacyl-CoA dehydratase (3-hydroxydodecanoyl-CoA) (EC 4.2.1.17), encoded by MB33_RS00780 or MB33_RS06475.
- 3-Oxotetradecanoyl-CoA + proton + Nicotinamide adenine dinucleotide - reduced <-> (S)-3-Hydroxytetradecanoyl-CoA + Nicotinamide adenine dinucleotide in the cytosol. 3-hydroxyacyl-CoA dehydrogenase (3-oxotetradecanoyl-CoA) (EC 1.1.1.35), encoded by (unknown gene and (MB33_RS00780 or MB33_RS06475)) or (MB33_RS06475 or MB33_RS00780).
- (S)-3-Hydroxytetradecanoyl-CoA <-> Water + trans-Tetradec-2-enoyl-CoA in the cytosol. 3-hydroxyacyl-CoA dehydratase (3-hydroxytetradecanoyl-CoA) (EC 4.2.1.17), encoded by MB33_RS06475 or MB33_RS00780.
- 3-oxopalmitoyl-CoA(4-) + proton + Nicotinamide adenine dinucleotide - reduced <-> (S)-3-Hydroxyhexadecanoyl-CoA + Nicotinamide adenine dinucleotide in the cytosol. 3-hydroxyacyl-CoA dehydrogenase (3-oxohexadecanoyl-CoA) (EC 1.1.1.35), encoded by (unknown gene and (MB33_RS06475 or MB33_RS00780)) or (MB33_RS06475 or MB33_RS00780).
- (S)-3-Hydroxyhexadecanoyl-CoA <-> Water + trans-Hexadec-2-enoyl-CoA in the cytosol. 3-hydroxyacyl-CoA dehydratase (3-hydroxyhexadecanoyl-CoA) (EC 4.2.1.17), encoded by MB33_RS00780 or MB33_RS06475.
- (3S)-3-Hydroxyadipyl-CoA + Nicotinamide adenine dinucleotide -> proton + Nicotinamide adenine dinucleotide - reduced + 3-Oxoadipyl-CoA in the cytosol. 3-hydroxyadipyl-CoA dehydrogenase (NADH) (EC 1.1.1.35), encoded by ((MB33_RS00780 or MB33_RS06475) and unknown gene) or (MB33_RS00780 or MB33_RS06475).
- Acetyl-ACP + proton + Malonyl-[acyl-carrier protein] -> acyl carrier protein + Acetoacetyl-ACP + Carbon dioxide in the cytosol. beta-ketoacyl-ACP synthase (EC 2.3.1.41), encoded by (MB33_RS12545 and MB33_RS12525) or MB33_RS06525.
- Acetoacetyl-ACP + proton + Nicotinamide adenine dinucleotide phosphate - reduced <-> (3R)-3-Hydroxyacyl-[acyl-carrier protein] + Nicotinamide adenine dinucleotide phosphate in the cytosol. 3-oxoacyl-[acyl-carrier-protein] reductase (n-C4:0) (EC 1.1.1.100), encoded by MB33_RS12535.
- (3R)-3-Hydroxyacyl-[acyl-carrier protein] -> But-2-enoyl-[acyl-carrier protein] + Water in the cytosol. 3-hydroxyacyl-[acyl-carrier-protein] dehydratase (n-C4:0) (EC 4.2.1.59), no gene assigned.
- But-2-enoyl-[acyl-carrier protein] + proton + Nicotinamide adenine dinucleotide - reduced -> Butyryl-ACP (n-C4:0ACP) + Nicotinamide adenine dinucleotide in the cytosol. enoyl-[acyl-carrier-protein] reductase (NADH) (n-C4:0) (EC 1.3.1.9), encoded by MB33_RS09975.
- Butyryl-ACP (n-C4:0ACP) + proton + Malonyl-[acyl-carrier protein] -> 3-Oxohexanoyl-[acyl-carrier protein] + acyl carrier protein + Carbon dioxide in the cytosol. 3-oxoacyl-[acyl-carrier-protein] synthase (n-C6:0) (EC 2.3.1.41), encoded by (MB33_RS12545 and MB33_RS12525) or MB33_RS06525.
- 3-Oxohexanoyl-[acyl-carrier protein] + proton + Nicotinamide adenine dinucleotide phosphate - reduced <-> (R)-3-Hydroxyhexanoyl-[acyl-carrier protein] + Nicotinamide adenine dinucleotide phosphate in the cytosol. 3-oxoacyl-[acyl-carrier-protein] reductase (n-C6:0) (EC 1.1.1.100), encoded by MB33_RS12535.
- (R)-3-Hydroxyhexanoyl-[acyl-carrier protein] -> Water + trans-Hex-2-enoyl-[acyl-carrier protein] in the cytosol. 3-hydroxyacyl-[acyl-carrier-protein] dehydratase (n-C6:0) (EC 4.2.1.59), no gene assigned.
- proton + Nicotinamide adenine dinucleotide - reduced + trans-Hex-2-enoyl-[acyl-carrier protein] -> Hexanoyl-ACP (n-C6:0ACP) + Nicotinamide adenine dinucleotide in the cytosol. enoyl-[acyl-carrier-protein] reductase (NADH) (n-C6:0) (EC 1.3.1.9), encoded by MB33_RS09975.
- proton + Hexanoyl-ACP (n-C6:0ACP) + Malonyl-[acyl-carrier protein] -> 3-Oxooctanoyl-[acyl-carrier protein] + acyl carrier protein + Carbon dioxide in the cytosol. 3-oxoacyl-[acyl-carrier-protein] synthase (n-C8:0) (EC 2.3.1.41), encoded by (MB33_RS12525 and MB33_RS12545) or MB33_RS06525.
- 3-Oxooctanoyl-[acyl-carrier protein] + proton + Nicotinamide adenine dinucleotide phosphate - reduced <-> (R)-3-Hydroxyoctanoyl-[acyl-carrier protein] + Nicotinamide adenine dinucleotide phosphate in the cytosol. 3-oxoacyl-[acyl-carrier-protein] reductase (n-C8:0) (EC 1.1.1.100), encoded by MB33_RS12535.
- (R)-3-Hydroxyoctanoyl-[acyl-carrier protein] -> Water + trans-Oct-2-enoyl-[acyl-carrier protein] in the cytosol. 3-hydroxyacyl-[acyl-carrier-protein] dehydratase (n-C8:0) (EC 4.2.1.59), no gene assigned.
- proton + Nicotinamide adenine dinucleotide - reduced + trans-Oct-2-enoyl-[acyl-carrier protein] -> Nicotinamide adenine dinucleotide + Octanoyl-ACP (n-C8:0ACP) in the cytosol. enoyl-[acyl-carrier-protein] reductase (NADH) (n-C8:0) (EC 1.3.1.9), encoded by MB33_RS09975.
- proton + Malonyl-[acyl-carrier protein] + Octanoyl-ACP (n-C8:0ACP) -> 3-Oxodecanoyl-[acyl-carrier protein] + acyl carrier protein + Carbon dioxide in the cytosol. 3-oxoacyl-[acyl-carrier-protein] synthase (n-C10:0) (EC 2.3.1.41), encoded by (MB33_RS12525 and MB33_RS12545) or MB33_RS06525.
- 3-Oxodecanoyl-[acyl-carrier protein] + proton + Nicotinamide adenine dinucleotide phosphate - reduced <-> (R)-3-Hydroxydecanoyl-[acyl-carrier protein] + Nicotinamide adenine dinucleotide phosphate in the cytosol. 3-oxoacyl-[acyl-carrier-protein] reductase (n-C10:0) (EC 1.1.1.100), encoded by MB33_RS12535.
- (R)-3-Hydroxydecanoyl-[acyl-carrier protein] -> Water + trans-Dec-2-enoyl-[acyl-carrier protein] in the cytosol. 3-hydroxyacyl-[acyl-carrier-protein] dehydratase (n-C10:0) (EC 4.2.1.59), no gene assigned.
- proton + Nicotinamide adenine dinucleotide - reduced + trans-Dec-2-enoyl-[acyl-carrier protein] -> Decanoyl-ACP (n-C10:0ACP) + Nicotinamide adenine dinucleotide in the cytosol. enoyl-[acyl-carrier-protein] reductase (NADH) (n-C10:0) (EC 1.3.1.9), encoded by MB33_RS09975.
- Decanoyl-ACP (n-C10:0ACP) + proton + Malonyl-[acyl-carrier protein] -> 3-Oxododecanoyl-[acyl-carrier protein] + acyl carrier protein + Carbon dioxide in the cytosol. 3-oxoacyl-[acyl-carrier-protein] synthase (n-C12:0) (EC 2.3.1.41), encoded by (MB33_RS12525 and MB33_RS12545) or MB33_RS06525.
- 3-Oxododecanoyl-[acyl-carrier protein] + proton + Nicotinamide adenine dinucleotide phosphate - reduced <-> (R)-3-Hydroxydodecanoyl-[acyl-carrier protein] + Nicotinamide adenine dinucleotide phosphate in the cytosol. 3-oxoacyl-[acyl-carrier-protein] reductase (n-C12:0) (EC 1.1.1.100), encoded by MB33_RS12535.
- (R)-3-Hydroxydodecanoyl-[acyl-carrier protein] -> Water + trans-Dodec-2-enoyl-[acyl-carrier protein] in the cytosol. 3-hydroxyacyl-[acyl-carrier-protein] dehydratase (n-C12:0) (EC 4.2.1.59), no gene assigned.
- proton + Nicotinamide adenine dinucleotide - reduced + trans-Dodec-2-enoyl-[acyl-carrier protein] -> Dodecanoyl-ACP (n-C12:0ACP) + Nicotinamide adenine dinucleotide in the cytosol. enoyl-[acyl-carrier-protein] reductase (NADH) (n-C12:0) (EC 1.3.1.9), encoded by MB33_RS09975.
- Dodecanoyl-ACP (n-C12:0ACP) + proton + Malonyl-[acyl-carrier protein] -> 3-Oxotetradecanoyl-[acyl-carrier protein] + acyl carrier protein + Carbon dioxide in the cytosol. 3-oxoacyl-[acyl-carrier-protein] synthase (n-C14:0) (EC 2.3.1.41), encoded by (MB33_RS12545 and MB33_RS12525) or MB33_RS06525.
- 3-Oxotetradecanoyl-[acyl-carrier protein] + proton + Nicotinamide adenine dinucleotide phosphate - reduced <-> (R)-3-Hydroxytetradecanoyl-[acyl-carrier protein] + Nicotinamide adenine dinucleotide phosphate in the cytosol. 3-oxoacyl-[acyl-carrier-protein] reductase (n-C14:0) (EC 1.1.1.100), encoded by MB33_RS12535.
- (R)-3-Hydroxytetradecanoyl-[acyl-carrier protein] -> Water + trans-Tetradec-2-enoyl-[acyl-carrier protein] in the cytosol. 3-hydroxyacyl-[acyl-carrier-protein] dehydratase (n-C14:0) (EC 4.2.1.59), no gene assigned.
- proton + Nicotinamide adenine dinucleotide - reduced + trans-Tetradec-2-enoyl-[acyl-carrier protein] -> Myristoyl-ACP (n-C14:0ACP) + Nicotinamide adenine dinucleotide in the cytosol. enoyl-[acyl-carrier-protein] reductase (NADH) (n-C14:0) (EC 1.3.1.9), encoded by MB33_RS09975.
- proton + Malonyl-[acyl-carrier protein] + Myristoyl-ACP (n-C14:0ACP) -> 3-Oxohexadecanoyl-[acyl-carrier protein] + acyl carrier protein + Carbon dioxide in the cytosol. 3-oxoacyl-[acyl-carrier-protein] synthase (n-C16:0) (EC 2.3.1.41), encoded by (MB33_RS12545 and MB33_RS12525) or MB33_RS06525.
- 3-Oxohexadecanoyl-[acyl-carrier protein] + proton + Nicotinamide adenine dinucleotide phosphate - reduced <-> R-3-hydroxypalmitoyl-[acyl-carrier protein] + Nicotinamide adenine dinucleotide phosphate in the cytosol. 3-oxoacyl-[acyl-carrier-protein] reductase (n-C16:0) (EC 1.1.1.100), encoded by MB33_RS12535.
- R-3-hydroxypalmitoyl-[acyl-carrier protein] -> Water + trans-Hexadec-2-enoyl-[acyl-carrier protein] in the cytosol. 3-hydroxyacyl-[acyl-carrier-protein] dehydratase (n-C16:0) (EC 4.2.1.59), no gene assigned.
- proton + Nicotinamide adenine dinucleotide - reduced + trans-Hexadec-2-enoyl-[acyl-carrier protein] -> Nicotinamide adenine dinucleotide + Palmitoyl-ACP (n-C16:0ACP) in the cytosol. enoyl-[acyl-carrier-protein] reductase (NADH) (n-C16:0) (EC 1.3.1.9), encoded by MB33_RS09975.
- proton + Malonyl-[acyl-carrier protein] + Palmitoyl-ACP (n-C16:0ACP) -> 3-Oxooctadecanoyl-[acyl-carrier protein] + acyl carrier protein + Carbon dioxide in the cytosol. 3-oxoacyl-[acyl-carrier-protein] synthase (n-C18:0) (EC 2.3.1.41), encoded by MB33_RS12525 and MB33_RS12545.
- 3-Oxooctadecanoyl-[acyl-carrier protein] + proton + Nicotinamide adenine dinucleotide phosphate - reduced <-> (R)-3-Hydroxyoctadecanoyl-[acyl-carrier protein] + Nicotinamide adenine dinucleotide phosphate in the cytosol. 3-oxoacyl-[acyl-carrier-protein] reductase (n-C18:0) (EC 1.1.1.100), encoded by MB33_RS12535.
- (R)-3-Hydroxyoctadecanoyl-[acyl-carrier protein] -> Water + trans-octadec-2-enoyl-[acyl-carrier protein] in the cytosol. 3-hydroxyacyl-[acyl-carrier-protein] dehydratase (n-C18:0) (EC 4.2.1.59), no gene assigned.
- proton + Nicotinamide adenine dinucleotide - reduced + trans-octadec-2-enoyl-[acyl-carrier protein] -> Nicotinamide adenine dinucleotide + Octadecanoyl-ACP (n-C18:0ACP) in the cytosol. enoyl-[acyl-carrier-protein] reductase (NADH) (n-C18:0) (EC 1.3.1.9), encoded by MB33_RS09975.
- docosanoylcoa + Water <-> Coenzyme A + Behenic acid + proton in the cytosol. Palmitoyl Coenzyme A Hydrolase, encoded by WP_000425488.1 or MB33_RS07385.
- Water + tetracosanoyl-CoA (n-C24:0CoA) <-> Coenzyme A + proton + lignocerate in the cytosol. Palmitoyl Coenzyme A Hydrolase (EC 3.1.2.2), encoded by MB33_RS07385 or WP_000425488.1.
- Water + nervonyl coenzyme A <-> Coenzyme A + proton + nervonate in the cytosol. RE3237, encoded by WP_000425488.1 or MB33_RS07385.
- 11-cis-eicosenoyl-CoA + Water <-> Eicosenoic acid + Coenzyme A + proton in the cytosol. RE3238, encoded by MB33_RS07385 or WP_000425488.1.
- cis-13-docosenoyl-CoA + Water <-> Coenzyme A + docosenoic acid (C22:1) + proton in the cytosol. RE3239, encoded by WP_000425488.1 or MB33_RS07385.

Genes: MB33_RS12535, MB33_RS12525, MB33_RS12545, MB33_RS06525, MB33_RS09975, MB33_RS00780, MB33_RS06475, WP_000758418.1, MB33_RS09380, WP_000425488.1, MB33_RS07385

Subsystem: Fatty acid synthesis